HalomonasModelFBC (EnuhBlaise/Halomonas-elongata-Genome-Scale-Model): Valine, leucine, and isoleucine metabolism
Organism: Halomonas
21 reactions and 23 genes.
The model file names no subsystems; reactions are grouped by the subsystem or pathway that their identifiers have in BiGG, VMH, KEGG or MetaCyc, so a group may be only a fragment of its pathway.

reaction | equation | compartment | EC | gene rule | PMID
3-hydroxyisobutyryl-CoA hydrolase | H2O + (S)-3-Hydroxyisobutyryl-CoA => CoA + H+ + 3-Hydroxy-2-methylpropanoate | cytosol | 3.1.2.4 | - | -
3-hydroxyisobutyrate dehydrogenase | NAD+ + 3-Hydroxy-2-methylpropanoate => H+ + NADH + (S)-Methylmalonate semialdehyde | cytosol | 1.1.1.35 | fig_2745_489_peg_2209 or fig_2745_489_peg_3045 | -
Acetolactate synthase | H+ + 2 Pyruvate => (S)-2-Acetolactate + CO2 | cytosol | 2.2.1.6 | fig_2745_489_peg_547 or fig_2745_489_peg_837 or (fig_2745_489_peg_3865 and fig_2745_489_peg_3866) | -
Ketol-acid reductoisomerase (2,3-dihydroxy-3-methylbutanoate) | (R)-2,3-Dihydroxy-3-methylbutanoate + NADP+ <=> (S)-2-Acetolactate + H+ + NADPH | cytosol | 1.1.1.86 | fig_2745_489_peg_3869 | -
Acyl CoA dehydrogenase  isobutyryl CoA | O2 + 2 Isobutyryl-CoA => 2 H2O + 2 2-Methylprop-2-enoyl-CoA | cytosol | 1.3.99.2 | fig_2745_489_peg_2211 | -
Dihydroxy-acid dehydratase (2,3-dihydroxy-3-methylbutanoate) | (R)-2,3-Dihydroxy-3-methylbutanoate => 3-Methyl-2-oxobutanoate + H2O | cytosol | 4.2.1.9 | fig_2745_489_peg_116 or fig_2745_489_peg_1896 or fig_2745_489_peg_2811 or fig_2745_489_peg_2812 or fig_2745_489_peg_3887 | -
2-isopropylmalate synthase | 3-Methyl-2-oxobutanoate + Acetyl-CoA + H2O => 3-Carboxy-3-hydroxy-4-methylpentanoate + CoA + H+ | cytosol | 2.3.3.13 | fig_2745_489_peg_2985 | -
2-isopropylmalate hydratase | 2-Isopropylmaleate + H2O <=> 3-Carboxy-3-hydroxy-4-methylpentanoate | cytosol | 4.2.1.33 | fig_2745_489_peg_1918 and fig_2745_489_peg_1919 | -
Valine dehydrogenase | H2O + NAD+ + L-Valine <=> 3-Methyl-2-oxobutanoate + H+ + NADH + Ammonium | cytosol | 1.4.1.23, 1.4.1.9 | fig_2745_489_peg_1979 | -
Valine transaminase | 2-Oxoglutarate + L-Valine <=> 3-Methyl-2-oxobutanoate + L-Glutamate | cytosol | 2.6.1.6 | fig_2745_489_peg_2699 or fig_2745_489_peg_3755 | -
Isoleucine transaminase | 2-Oxoglutarate + L-Isoleucine <=> (S)-3-Methyl-2-oxopentanoate + L-Glutamate | cytosol | 2.6.1.42 | fig_2745_489_peg_2699 or fig_2745_489_peg_3755 | -
Leucine transaminase | 2-Oxoglutarate + L-Leucine <=> 4-Methyl-2-oxopentanoate + L-Glutamate | cytosol | 2.6.1.67 | fig_2745_489_peg_3755 | -
Leucine transaminase (irreversible) | 4-Methyl-2-oxopentanoate + L-Glutamate => 2-Oxoglutarate + L-Leucine | cytosol | 2.6.1.67 | fig_2745_489_peg_2699 | -
L leucine dehydrogenase | H2O + L-Leucine + NAD+ <=> 4-Methyl-2-oxopentanoate + H+ + NADH + Ammonium | cytosol | 1.4.1.9 | fig_2745_489_peg_1979 | -
3-isopropylmalate dehydrogenase | 3-Carboxy-2-hydroxy-4-methylpentanoate + NAD+ => 3-Carboxy-4-methyl-2-oxopentanoate + H+ + NADH | cytosol | 1.1.1.85 | fig_2745_489_peg_1917 | -
2-Oxo-4-methyl-3-carboxypentanoate decarboxylation | 3-Carboxy-4-methyl-2-oxopentanoate + H+ => 4-Methyl-2-oxopentanoate + CO2 | cytosol | 1.1.1.85 | none (spontaneous) | -
3-isopropylmalate dehydratase | 3-Carboxy-2-hydroxy-4-methylpentanoate <=> 2-Isopropylmaleate + H2O | cytosol | 4.2.1.33 | fig_2745_489_peg_1918 and fig_2745_489_peg_1919 | -
L-threonine deaminase | L-Threonine => 2-Oxobutanoate + Ammonium | cytosol | 4.3.1.19 | fig_2745_489_peg_2514 or fig_2745_489_peg_420 or fig_2745_489_peg_654 | -
2-aceto-2-hydroxybutanoate synthase | 2-Oxobutanoate + H+ + Pyruvate => (S)-2-Aceto-2-hydroxybutanoate + CO2 | cytosol | 2.2.1.6 | fig_2745_489_peg_547 or fig_2745_489_peg_837 or (fig_2745_489_peg_3865 and fig_2745_489_peg_3866) | -
Ketol-acid reductoisomerase (2-Acetolactate) | (S)-2-Aceto-2-hydroxybutanoate + H+ + NADPH <=> (R)-2,3-Dihydroxy-3-methylpentanoate + NADP+ | cytosol | 1.1.1.86 | fig_2745_489_peg_3869 | -
Dihydroxy-acid dehydratase (2,3-dihydroxy-3-methylpentanoate) | (R)-2,3-Dihydroxy-3-methylpentanoate => (S)-3-Methyl-2-oxopentanoate + H2O | cytosol | 4.2.1.9 | fig_2745_489_peg_116 or fig_2745_489_peg_1896 or fig_2745_489_peg_2811 or fig_2745_489_peg_2812 or fig_2745_489_peg_3887 | -